46506.2062 (emmamglass/Bacterial_Pathogens_GENRE_Database): Pentose phosphate pathway
Organism: Bacteroides stercoris
16 reactions and 21 genes.
The model file names no subsystems; reactions are grouped by the subsystem or pathway that their identifiers have in BiGG, VMH, KEGG or MetaCyc, so a group may be only a fragment of its pathway.
The model names genes by KEGG entries, such as bcel:BcellWH2_05214. These are probably homologs, not this organism's own genes.

1. 2-Dehydro-3-Deoxy-D-Gluconate-6-Phosphate D-Glyceraldehyde-3-Phosphate-Lyase (rxn03884_c), EC 4.1.2.-, 4.1.2.14
   2-Keto-3-deoxy-6-phosphogluconate <-> Pyruvate + Glyceraldehyde3-phosphate  (cytosol)
   Genes: bcel:BcellWH2_05214

2. 2-Deoxy-D-Ribose-5-Phosphate Acetaldehyde-Lyase (D-Glyceraldehyde-3-Phosphate-Forming) (rxn00784_c), EC 4.1.2.4
   deoxyribose-5-phosphate <-> Acetaldehyde + Glyceraldehyde3-phosphate  (cytosol)
   Genes: bhl:Bache_0661

3. Transaldolase (rxn33318_c), EC 2.2.1.2
   Sedoheptulose7-phosphate + Glyceraldehyde3-phosphate <-> D-fructose-6-phosphate + D-Erythrose4-phosphate  (cytosol)
   Genes: bcel:BcellWH2_01245

4. D-Fructose 6-phosphate:D-glyceraldehyde-3-phosphate glycolaldehyde transferase (rxn27536_c), EC 2.2.1.1
   D-Xylulose5-phosphate + D-Erythrose4-phosphate <-> Glyceraldehyde3-phosphate + 6-O-phosphonato-beta-D-fructofuranose  (cytosol)
   Genes: apv:Apar_0129 or bis:DXK01_019385

5. Transketolase (rxn34273_c), EC 2.2.1.1
   D-Xylulose5-phosphate + alpha-D-Ribose 5-phosphate <-> Glyceraldehyde3-phosphate + Sedoheptulose7-phosphate  (cytosol)
   Genes: apv:Apar_0129 or bis:DXK01_019385

6. Phosphoglucomutase (rxn34262_c), EC 5.4.2.2, 5.4.2.7
   Ribose 1-phosphate <-> alpha-D-Ribose 5-phosphate  (cytosol)
   Genes: salx:SALLE_v1c03860 or bis:DXK01_014640

7. ATP:(R)-glycerate 2-phosphotransferase (rxn27876_c), EC 2.7.1.-, 2.7.1.165, 2.7.1.31
   Glycerate + ATP <-> ADP + H+ + 2-Phospho-D-glycerate  (cytosol)
   Genes: boa:Bovatus_02879 or bvs:BARVI_07400

8. 6-phosphoglucose dehydrogenase (rxn38115_c), EC 1.1.1.49
   NADP + beta-D-Glucose 6-phosphate <-> 6-phospho-D-glucono-1-5-lactone + NADPH + H+  (cytosol)
   Genes: bcel:BcellWH2_00672

9. 6-Phosphogluconolactonase (rxn19018_c), EC 3.1.1.31
   H2O + 6-phospho-D-glucono-1-5-lactone <-> H+ + 6-Phospho-D-gluconate  (cytosol)
   Genes: bhl:Bache_2718

10. Phosphogluconate Dehydrogenase (Decarboxylating) (rxn38009_c), EC 1.1.1.351, 1.1.1.44
   6-Phospho-D-gluconate + NADP <-> D-Ribulose5-phosphate + NADPH + CO2  (cytosol)
   Genes: bun:Bun01g_23390

11. 5-phosphoribose isomerase (rxn38284_c), EC 5.3.1.6
   ribose-5-phosphate <-> D-Ribulose5-phosphate  (cytosol)
   Genes: bun:Bun01g_21730 or pcay:FRD00_24375

12. Erythrose-4-Phosphate Epimerase (rxn28146_c), EC 5.1.3.1
   D-Ribulose5-phosphate <-> D-Xylulose5-phosphate  (cytosol)
   Genes: bun:Bun01g_00600

13. ATP:2-dehydro-3-deoxy-D-gluconate 6-phosphotransferase (rxn15220_c), EC 2.7.1.45
   ATP + 2-keto-3-deoxygluconate <-> 2-Dehydro-3-deoxy-D-galactonate 6-phosphate + ADP + H+  (cytosol)
   Genes: bun:Bun01g_29680 or bcel:BcellWH2_01150

14. Ribokinase (rxn33469_c), EC 2.7.1.15
   D-Ribose + ATP <-> ADP + H+ + ribose-5-phosphate  (cytosol)
   Genes: mcub:MCBB_0481 or mbj:KQ51_01759 or efa:EF1922

15. 5-phosphoribose pyrophosphorylase (rxn38273_c), EC 2.7.6.1
   ATP + ribose-5-phosphate <-> AMP + H+ + PRPP  (cytosol)
   Genes: bhl:Bache_2439

16. Deoxyribokinase (rxn01987_c), EC 2.7.1.15
   ADP + H+ + deoxyribose-5-phosphate <-> Thyminose + ATP  (cytosol)
   Genes: mcub:MCBB_0481 or mbj:KQ51_01759 or efa:EF1922